MGYG000315127.gff (ParkinsonLab/ChickenGIT_modeling): GDP-glucose biosynthesis
Organism: an organism or community that the file does not name
5 reactions and 2 genes.

1. alpha-D-Glucose 1-phosphate 1,6-phosphomutase (rxn00704_c0), EC 5.4.2.2, 2.7.5.1
   Glucose-1-phosphate ⇌ D-glucose-6-phosphate  (cytosol)
   Genes: MGYG000315127_3_9971_11347

2. D-Ribose 1,5-phosphomutase (rxn00778_c0), EC 5.4.2.7, 2.7.5.6
   Ribose 1-phosphate ⇌ ribose-5-phosphate  (cytosol)
   Genes: MGYG000315127_3_36548_37702 or MGYG000315127_3_9971_11347

3. alpha-D-Hexose 1-phosphate 1,6-phosphomutase (rxn02379_c0), EC 5.4.2.2, 2.7.5.1
   alpha-D-Hexose 1-phosphate ⇌ alpha-D-Hexose 6-phosphate  (cytosol)
   Genes: MGYG000315127_3_9971_11347

4. alpha-D-glucose 1,6-phosphomutase (rxn12204_c0), EC 5.4.2.2, 2.7.5.1
   Glucose-1-phosphate ⇌ beta-D-Glucose 6-phosphate  (cytosol)
   Genes: MGYG000315127_3_9971_11347

5. D-Ribose 1,5-phosphomutase (rxn15115_c0), EC 5.4.2.7, 2.7.5.6
   Ribose 1-phosphate ⇌ alpha-D-Ribose 5-phosphate  (cytosol)
   Genes: MGYG000315127_3_36548_37702 or MGYG000315127_3_9971_11347

Genes: MGYG000315127_3_9971_11347, MGYG000315127_3_36548_37702